Generated by homology with MetaCyc database (JunGeng/Microbiota-D3): genome-scale metabolic model of an organism or community that the file does not name
File butyrate-producing_bacterium_SS3_4_Metacyc.xml in the GitHub repository JunGeng/Microbiota-D3.
This file was generated using the exportModel function in RAVEN Toolbox 2.0 and OutputSBML in libSBML

The model has 618 reactions, 850 metabolites and 629 genes. Metabolites by compartment: system 850.

Subsystems (reactions, genes):
- Reactions with no subsystem: 204, 267
- tRNA charging: 16, 17
- Bifidobacterium shunt: 12, 15
- cob(II)yrinate a,c-diamide biosynthesis I (early cobalt insertion): 11, 9
- heterolactic fermentation: 10, 13
- glycolysis III (from glucose): 10, 14
- flavin biosynthesis I (bacteria and plants): 9, 6
- gluconeogenesis I: 9, 9
- glycolysis I (from glucose 6-phosphate): 9, 11
- palmitate biosynthesis II (bacteria and plants): 9, 4
- methylerythritol phosphate pathway I: 8, 7
- UDP-N-acetylmuramoyl-pentapeptide biosynthesis II (lysine-containing): 8, 8
- formaldehyde assimilation III (dihydroxyacetone cycle): 8, 7
- glycolysis II (from fructose 6-phosphate): 8, 10
- glycolysis IV (plant cytosol): 8, 10
- gluconeogenesis II (Methanobacterium thermoautotrophicum): 8, 9
- palmitate biosynthesis I (animals and fungi): 8, 3
- superpathway of glucose and xylose degradation: 7, 8
- pyruvate fermentation to butanol I: 7, 12
- methylerythritol phosphate pathway II: 7, 6
- flavin biosynthesis III (fungi): 7, 5
- gluconeogenesis III: 7, 7
- Calvin-Benson-Bassham cycle: 7, 6
- L-lysine biosynthesis VI: 7, 8
- 3-hydroxypropanoate/4-hydroxybutanate cycle: 7, 10
- L-glutamate degradation V (via hydroxyglutarate): 7, 14
- Rubisco shunt: 7, 7
- UDP-N-acetylmuramoyl-pentapeptide biosynthesis I (meso-diaminopimelate containing): 6, 6
- glycerol degradation to butanol: 6, 7
- purine nucleobases degradation II (anaerobic): 6, 6
- formaldehyde assimilation II (assimilatory RuMP Cycle): 6, 6
- glycolysis V (Pyrococcus): 6, 7
- L-lysine biosynthesis I: 6, 7
- L-lysine biosynthesis II: 6, 7
- L-lysine biosynthesis III: 6, 7
- pyruvate fermentation to hexanol (engineered): 6, 7
- thiamine salvage IV (yeast): 6, 4
- Entner-Doudoroff pathway III (semi-phosphorylative): 5, 8
- purine ribonucleosides degradation: 5, 4
- inosine-5'-phosphate biosynthesis II: 5, 4
- folate transformations I: 5, 5
- folate transformations II: 5, 5
- mixed acid fermentation: 5, 6
- reductive acetyl coenzyme A pathway I (homoacetogenic bacteria): 5, 6
- flavin biosynthesis II (archaea): 5, 5
- L-isoleucine biosynthesis II: 5, 11
- bile acids degradation: 5, 3
- L-arginine biosynthesis II (acetyl cycle): 5, 6
- pyruvate fermentation to butanoate: 5, 10
- gallate degradation III (anaerobic): 5, 8
- pyruvate fermentation to butanol II (engineered): 4, 7
- 4-deoxy-L-threo-hex-4-enopyranuronate degradation: 4, 7
- D-galacturonate degradation I: 4, 6
- adenine and adenosine salvage III: 4, 4
- inosine-5'-phosphate biosynthesis I: 4, 3
- N10-formyl-tetrahydrofolate biosynthesis: 4, 4
- toxoflavin biosynthesis: 4, 3
- 5-aminoimidazole ribonucleotide biosynthesis I: 4, 4
- CDP-diacylglycerol biosynthesis III: 4, 4
- UDP-N-acetyl-D-galactosamine biosynthesis II: 4, 6
- 1,3-propanediol biosynthesis (engineered): 4, 7
- glycogen degradation I: 4, 6
- Entner-Doudoroff pathway II (non-phosphorylative): 4, 5
- Entner-Doudoroff pathway I: 4, 5
- sucrose biosynthesis I (from photosynthesis): 4, 4
- nucleoside and nucleotide degradation (archaea): 4, 5
- D-galactose degradation I (Leloir pathway): 4, 4
- D-galactose degradation V (Leloir pathway): 4, 4
- L-isoleucine biosynthesis I (from threonine): 4, 9
- dTDP-L-rhamnose biosynthesis: 4, 4
- siroheme biosynthesis: 4, 1
- UMP biosynthesis III: 4, 7
- type I lipoteichoic acid biosynthesis (S. aureus): 4, 4
- purine deoxyribonucleosides degradation I: 4, 3
- UDP-N-acetylmuramoyl-pentapeptide biosynthesis III (meso-diaminopimelate containing): 4, 4
- type IV lipoteichoic acid biosynthesis (S. pneumoniae): 4, 3
- spermidine biosynthesis II: 4, 5
- L-arginine biosynthesis I (via L-ornithine): 4, 5
- L-arginine biosynthesis III (via N-acetyl-L-citrulline): 4, 5
- L-arginine biosynthesis IV (archaebacteria): 4, 5
- L-lysine fermentation to acetate and butanoate: 4, 7
- anhydromuropeptides recycling I: 4, 4
- 1-butanol autotrophic biosynthesis (engineered): 4, 5
- 3-hydroxypropanoate cycle: 4, 4
- pentose phosphate pathway (non-oxidative branch): 4, 3
- phosphinothricin tripeptide biosynthesis: 4, 3
- thiamine formation from pyrithiamine and oxythiamine (yeast): 4, 2
- UDP-N-acetyl-D-glucosamine biosynthesis I: 3, 4
- UDP-N-acetyl-D-glucosamine biosynthesis II: 3, 6
- 3,6-anhydro-alpha-L-galactopyranose degradation: 3, 6
- inosine-5'-phosphate biosynthesis III: 3, 3
- guanosine ribonucleotides de novo biosynthesis: 3, 3
- adenine salvage: 3, 3
- formaldehyde assimilation I (serine pathway): 3, 4
- L-methionine biosynthesis I: 3, 3
- L-homoserine biosynthesis: 3, 3
- L-methionine biosynthesis IV (archaea): 3, 4
- stellatic acid biosynthesis: 3, 1
- 5-aminoimidazole ribonucleotide biosynthesis II: 3, 4
- superpathway of 5-aminoimidazole ribonucleotide biosynthesis: 3, 4
- glucosylglycerol biosynthesis: 3, 5
- L-citrulline biosynthesis: 3, 4
- partial TCA cycle (obligate autotrophs): 3, 5
- sucrose biosynthesis II: 3, 5
- sucrose degradation III (sucrose invertase): 3, 5
- starch biosynthesis: 3, 5
- incomplete reductive TCA cycle: 3, 3
- sucrose degradation II (sucrose synthase): 3, 3
- sucrose degradation IV (sucrose phosphorylase): 3, 3
- formate assimilation into 5,10-methylenetetrahydrofolate: 3, 3
- GDP-D-glycero-alpha-D-manno-heptose biosynthesis: 3, 4
- tRNA-uridine 2-thiolation (bacteria): 3, 4
- thiazole biosynthesis II (aerobic bacteria): 3, 3
- dTDP-4-O-demethyl-beta-L-noviose biosynthesis: 3, 3
- dTDP-L-daunosamine biosynthesis: 3, 3
- factor 430 biosynthesis: 3, 1
- L-isoleucine biosynthesis III: 3, 8
- UMP biosynthesis I: 3, 4
- UMP biosynthesis II: 3, 4
- purine deoxyribonucleosides degradation II: 3, 3
- pyrimidine ribonucleosides salvage I: 3, 2
- chorismate biosynthesis from 3-dehydroquinate: 3, 3
- CDP-4-dehydro-3,6-dideoxy-D-glucose biosynthesis: 3, 3
- urea cycle: 3, 3
- anaerobic energy metabolism (invertebrates, cytosol): 3, 6
- oleate biosynthesis IV (anaerobic): 3, 1
- acetyl-CoA fermentation to butanoate II: 3, 6
- crotonate fermentation (to acetate and cyclohexane carboxylate): 3, 6
- glutaryl-CoA degradation: 3, 6
- pyruvate fermentation to acetate IV: 3, 3
- superpathway of fermentation (Chlamydomonas reinhardtii): 3, 3
- (5Z)-dodecenoate biosynthesis I: 3, 3
- (5Z)-dodecenoate biosynthesis II: 3, 3
- nicotine degradation II (pyrrolidine pathway): 3, 1
- 4-aminobutanoate degradation V: 3, 5
- succinate fermentation to butanoate: 3, 5
- photosynthetic 3-hydroxybutanoate biosynthesis (engineered): 3, 4
- coenzyme A biosynthesis I (prokaryotic): 3, 2
- C4 photosynthetic carbon assimilation cycle, PEPCK type: 3, 5
- biotin-carboxyl carrier protein assembly: 3, 3
- fatty acid biosynthesis initiation I: 3, 3
- glyoxylate assimilation: 3, 3
- pentose phosphate pathway (partial): 3, 2
- (R)-cysteate degradation: 3, 3
- phosalacine biosynthesis: 3, 2
- CMP-legionaminate biosynthesis I: 2, 3
- UDP-N-acetyl-D-galactosamine biosynthesis III: 2, 3
- D-fructuronate degradation: 2, 4
- TCA cycle II (plants and fungi): 2, 2
- TCA cycle III (animals): 2, 2
- adenosine nucleotides degradation II: 2, 3
- ketogenesis: 2, 3
- guanine and guanosine salvage: 2, 3
- S-methyl-5-thio-alpha-D-ribose 1-phosphate degradation I: 2, 2
- ppGpp biosynthesis: 2, 1
- tRNA-uridine 2-thiolation (yeast mitochondria): 2, 3
- all-trans-farnesol biosynthesis: 2, 1
- bisabolene biosynthesis (engineered): 2, 1
- trans, trans-farnesyl diphosphate biosynthesis: 2, 1
- D-serine degradation: 2, 2
- glycolate and glyoxylate degradation I: 2, 2
- CDP-diacylglycerol biosynthesis I: 2, 2
- CDP-diacylglycerol biosynthesis II: 2, 2
- L-proline biosynthesis I: 2, 2
- L-proline biosynthesis III: 2, 2
- N-acetylglucosamine degradation I: 2, 2
- chitin derivatives degradation: 2, 2
- GDP-glucose biosynthesis: 2, 4
- glucose and glucose-1-phosphate degradation: 2, 4
- trehalose degradation V: 2, 4
- glycogen biosynthesis I (from ADP-D-Glucose): 2, 4
- tetrahydrofolate salvage from 5,10-methenyltetrahydrofolate: 2, 3
- mycolyl-arabinogalactan-peptidoglycan complex biosynthesis: 2, 4
- superpathway of UDP-glucose-derived O-antigen building blocks biosynthesis: 2, 4
- D-galactose detoxification: 2, 2
- stachyose degradation: 2, 2
- anaerobic energy metabolism (invertebrates, mitochondrial): 2, 2
- methylaspartate cycle: 2, 2
- reductive TCA cycle I: 2, 2
- reductive TCA cycle II: 2, 2
- superpathway of glyoxylate cycle and fatty acid degradation: 2, 2
- mannitol cycle: 2, 2
- methyl phomopsenoate biosynthesis: 2, 1
- methylglyoxal degradation III: 2, 2
- flavin biosynthesis IV (mammalian): 2, 1
- thiazole biosynthesis I (facultative anaerobic bacteria): 2, 3
- dTDP-3-acetamido-3,6-dideoxy-alpha-D-glucose biosynthesis: 2, 2
- dTDP-3-acetamido-alpha-D-fucose biosynthesis: 2, 2
- dTDP-6-deoxy-alpha-D-allose biosynthesis: 2, 2
- dTDP-D-beta-fucofuranose biosynthesis: 2, 2
- dTDP-D-desosamine biosynthesis: 2, 2
- dTDP-D-forosamine biosynthesis: 2, 2
- dTDP-D-olivose, dTDP-D-oliose and dTDP-D-mycarose biosynthesis: 2, 2
- dTDP-D-ravidosamine and dTDP-4-acetyl-D-ravidosamine biosynthesis: 2, 2
- dTDP-L-megosamine biosynthesis: 2, 2
- dTDP-L-mycarose biosynthesis: 2, 2
- dTDP-L-olivose biosynthesis: 2, 2
- dTDP-N-acetylthomosamine biosynthesis: 2, 2
- dTDP-N-acetylviosamine biosynthesis: 2, 2
- dTDP-alpha-D-mycaminose biosynthesis: 2, 2
- dTDP-beta-L-4-epi-vancosamine biosynthesis: 2, 2
- dTDP-beta-L-digitoxose biosynthesis: 2, 2
- L-tryptophan biosynthesis: 2, 2
- L-isoleucine biosynthesis IV: 2, 7
- 2'-deoxy-alpha-D-ribose 1-phosphate degradation: 2, 2
- biotin biosynthesis from 8-amino-7-oxononanoate I: 2, 2
- pyrimidine ribonucleosides degradation: 2, 3
- pyrimidine ribonucleosides salvage II: 2, 3
- UTP and CTP de novo biosynthesis: 2, 2
- L-phenylalanine biosynthesis I: 2, 1
- L-tyrosine biosynthesis II: 2, 2
- cell-surface glycoconjugate-linked phosphocholine biosynthesis: 2, 1
- phosphatidylcholine biosynthesis I: 2, 1
- plasmalogen biosynthesis: 2, 1
- L-citrulline degradation: 2, 2
- cardiolipin biosynthesis I: 2, 3
- 3-dehydroquinate biosynthesis II (archaea): 2, 3
- ectoine biosynthesis: 2, 3
- grixazone biosynthesis: 2, 3
- norspermidine biosynthesis: 2, 3
- L-asparagine degradation III (mammalian): 2, 4
- nitric oxide biosynthesis II (mammals): 2, 2
- adenosine ribonucleotides de novo biosynthesis: 2, 2
- allantoin degradation to ureidoglycolate II (ammonia producing): 2, 3
- L-arginine degradation IV (arginine decarboxylase/agmatine deiminase pathway): 2, 3
- putrescine biosynthesis II: 2, 3
- adenine and adenosine salvage I: 2, 3
- adenine and adenosine salvage V: 2, 3
- L-cysteine biosynthesis VI (from L-methionine): 2, 2
- S-adenosyl-L-methionine cycle I: 2, 2
- autoinducer AI-2 biosynthesis I: 2, 2
- autoinducer AI-2 biosynthesis II (Vibrio): 2, 2
- L-cysteine biosynthesis I: 2, 2
- (R)- and (S)-3-hydroxybutanoate biosynthesis (engineered): 2, 4
- 2-methylpropene degradation: 2, 4
- isopropanol biosynthesis (engineered): 2, 3
- methyl tert-butyl ether degradation: 2, 4
- pyruvate fermentation to acetone: 2, 3
- L-valine biosynthesis: 2, 6
- pyruvate fermentation to isobutanol (engineered): 2, 6
- acetate and ATP formation from acetyl-CoA I: 2, 2
- acetylene degradation: 2, 2
- ethanolamine utilization: 2, 2
- methanogenesis from acetate: 2, 2
- purine nucleobases degradation I (anaerobic): 2, 3
- pyruvate fermentation to acetate II: 2, 2
- palmitoleate biosynthesis I (from (5Z)-dodec-5-enoate): 2, 1
- nicotine degradation IV: 2, 1
- fatty acid elongation -- saturated: 2, 3
- 5-oxo-L-proline metabolism: 2, 3
- di-trans,poly-cis-undecaprenyl phosphate biosynthesis: 2, 2
- 3-methylbutanol biosynthesis (engineered): 2, 3
- L-leucine biosynthesis: 2, 3
- ethylene biosynthesis V (engineered): 2, 2
- 2,4-dinitrotoluene degradation: 2, 1
- iso-bile acids biosynthesis II: 2, 1
- cob(II)yrinate a,c-diamide biosynthesis II (late cobalt incorporation): 2, 1
- octanoyl-[acyl-carrier protein] biosynthesis (mitochondria, yeast): 2, 3
- reductive monocarboxylic acid cycle: 2, 2
- 8-amino-7-oxononanoate biosynthesis I: 2, 1
- streptomycin biosynthesis: 2, 2
- glutaminyl-tRNAgln biosynthesis via transamidation: 2, 3
- queuosine biosynthesis: 2, 2
- nickel cofactor biosynthesis: 2, 2
- poly(ribitol phosphate) wall teichoic acid biosynthesis II (S. aureus): 2, 2
- teichuronic acid biosynthesis (B. subtilis 168): 2, 2
- L-proline biosynthesis II (from arginine): 2, 2
- 4-amino-2-methyl-5-diphosphomethylpyrimidine biosynthesis (yeast): 2, 2
- hydroxymethylpyrimidine salvage: 2, 1
- L-cysteine biosynthesis IX (Trichomonas vaginalis): 2, 7
- L-serine biosynthesis I: 2, 7
- thiamine salvage II: 2, 2
- thiamine diphosphate biosynthesis IV (eukaryotes): 2, 2
- chitin biosynthesis: 2, 2
- D-sorbitol biosynthesis I: 2, 2
- coenzyme A biosynthesis II (eukaryotic): 2, 2
- NAD salvage pathway II (PNC IV cycle): 2, 2
- NAD/NADH phosphorylation and dephosphorylation: 2, 1
- NAD/NADP-NADH/NADPH cytosolic interconversion (yeast): 2, 1
- NAD/NADP-NADH/NADPH mitochondrial interconversion (yeast): 2, 1
- formaldehyde oxidation VII (THF pathway): 2, 2
- L-lactaldehyde degradation (anaerobic): 1, 1
- pyruvate fermentation to lactate: 1, 1
- butanol and isobutanol biosynthesis (engineered): 1, 1
- D-glucosaminate degradation: 1, 2
- Entner-Doudoroff shunt: 1, 2
- L-glutamine biosynthesis III: 1, 1
- adenosine nucleotides degradation I: 1, 1
- inosine 5'-phosphate degradation: 1, 1
- L-gulonate degradation: 1, 1
- bacimethrin and bacimethrin pyrophosphate biosynthesis: 1, 1
- L-serine biosynthesis II: 1, 2
- [2Fe-2S] iron-sulfur cluster biosynthesis: 1, 2
- L-leucine degradation I: 1, 1
- mevalonate degradation: 1, 1
- L-methionine biosynthesis III: 1, 1
- L-methionine salvage from L-homocysteine: 1, 1
- fructoselysine and psicoselysine degradation: 1, 1
- L-histidine biosynthesis: 1, 1
- 3,8-divinyl-chlorophyllide a biosynthesis II (anaerobic): 1, 2
- heme b biosynthesis II (anaerobic): 1, 2
- beta-D-galactosaminyl-(1rarr3)-N-acetyl-alpha-D-galactosamine biosynthesis: 1, 1
- guanine and guanosine salvage II: 1, 1
- L-arginine degradation IX (arginine:pyruvate transaminase pathway): 1, 1
- L-arginine degradation VIII (arginine oxidase pathway): 1, 1
- L-arginine degradation X (arginine monooxygenase pathway): 1, 1
- L-arginine degradation XII: 1, 1
- 6-hydroxymethyl-dihydropterin diphosphate biosynthesis III (Chlamydia): 1, 1
- (3R)-linalool biosynthesis: 1, 1
- (3S)-linalool biosynthesis: 1, 1
- geranyl diphosphate biosynthesis: 1, 1
- ipsdienol biosynthesis: 1, 1
- linalool biosynthesis I: 1, 1
- mono-trans, poly-cis decaprenyl phosphate biosynthesis: 1, 1
- viridicatumtoxin biosynthesis: 1, 1
- purine deoxyribonucleosides salvage: 1, 1
- methylglyoxal degradation I: 1, 1
- glycolate and glyoxylate degradation II: 1, 1
- glycolate and glyoxylate degradation III: 1, 1
- ethylene glycol degradation: 1, 1
- glycerol degradation I: 1, 1
- glycerol degradation II: 1, 2
- glycerol degradation V: 1, 2
- L-Ndelta-acetylornithine biosynthesis: 1, 1
- L-ornithine biosynthesis II: 1, 1
- L-glutamate biosynthesis III: 1, 1
- nitrate reduction V (assimilatory): 1, 1
- nitrate reduction VI (assimilatory): 1, 1
- L-glutamine degradation I: 1, 2
- chitin degradation I (archaea): 1, 1
- trehalose degradation I (low osmolarity): 1, 3
- trehalose degradation II (cytosolic): 1, 3
- trehalose degradation IV: 1, 3
- 2-O-alpha-mannosyl-D-glycerate degradation: 1, 1
- D-galactarate degradation I: 1, 1
- D-glucarate degradation I: 1, 1
- L-galactonate degradation: 1, 1
- aminopropylcadaverine biosynthesis: 1, 1
- O-antigen building blocks biosynthesis (E. coli): 1, 3
- UDP-alpha-D-galactofuranose biosynthesis: 1, 3
- guanosine nucleotides degradation III: 1, 2
- D-galactonate degradation: 1, 1
- TCA cycle I (prokaryotic): 1, 1
- TCA cycle IV (2-oxoglutarate decarboxylase): 1, 1
- TCA cycle V (2-oxoglutarate:ferredoxin oxidoreductase): 1, 1
- TCA cycle VII (acetate-producers): 1, 1
- TCA cycle VIII (helicobacter): 1, 1
- pyruvate fermentation to propanoate I: 1, 1
- L-cysteine degradation II: 1, 1
- L-methionine biosynthesis II (plants): 1, 1
- L-serine degradation: 1, 1
- L-tryptophan degradation II (via pyruvate): 1, 1
- felinine and 3-methyl-3-sulfanylbutan-1-ol biosynthesis: 1, 1
- glutathione-mediated detoxification I: 1, 1
- glycine betaine degradation I: 1, 1
- L-cysteine biosynthesis III (from L-homocysteine): 1, 1
- L-methionine degradation II: 1, 1
- L-threonine degradation I: 1, 1
- hypoglycin biosynthesis: 1, 1
- D-sorbitol degradation I: 1, 1
- sucrose degradation I (sucrose phosphotransferase): 1, 1
- sucrose degradation VII (sucrose 3-dehydrogenase): 1, 1
- folate polyglutamylation: 1, 1
- carbon tetrachloride degradation II: 1, 2
- ADP-L-glycero-beta-D-manno-heptose biosynthesis: 1, 2
- detoxification of reactive carbonyls in chloroplasts: 1, 1
- brassicicene C biosynthesis: 1, 1
- fusicoccin A biosynthesis: 1, 1
- geranylgeranyl diphosphate biosynthesis: 1, 1
- ophiobolin F biosynthesis: 1, 1
- paspaline biosynthesis: 1, 1
- plaunotol biosynthesis: 1, 1
- pyrimidine ribonucleosides salvage III: 1, 2
- L-alanine biosynthesis III: 1, 2
- molybdenum cofactor biosynthesis: 1, 2
- tRNA-uridine 2-thiolation (cytoplasmic): 1, 2
- tRNA-uridine 2-thiolation (mammalian mitochondria): 1, 2
- tRNA-uridine 2-thiolation (thermophilic bacteria): 1, 2
- D-allose degradation: 1, 1
- pyridoxal 5'-phosphate biosynthesis I: 1, 1
- DIBOA-glucoside biosynthesis: 1, 1
- phosphatidate metabolism, as a signaling molecule: 1, 1
- alginate degradation: 1, 2
- pyrimidine deoxyribonucleotides biosynthesis from CTP: 1, 1
- 3-dehydroquinate biosynthesis I: 1, 1
- N6-L-threonylcarbamoyladenosine37-modified tRNA biosynthesis: 1, 1
- pyrimidine deoxyribonucleosides degradation: 1, 1
- pyrimidine deoxyribonucleosides salvage: 1, 1
- UTP and CTP dephosphorylation I: 1, 1
- UTP and CTP dephosphorylation II: 1, 1
- L-phenylalanine biosynthesis II: 1, 1
- L-tyrosine biosynthesis I: 1, 1
- L-tyrosine biosynthesis III: 1, 1
- bacilysin biosynthesis: 1, 1
- salinosporamide A biosynthesis: 1, 1
- glycocholate metabolism (bacteria): 1, 1
- allantoin degradation IV (anaerobic): 1, 1
- guadinomine B biosynthesis: 1, 1
- tunicamycin biosynthesis: 1, 1
- L-asparagine degradation I: 1, 1
- superpathway of L-aspartate and L-asparagine biosynthesis: 1, 1
- L-asparagine biosynthesis II: 1, 1
- aminopropanol phosphate biosynthesis II: 1, 1
- allantoin degradation to ureidoglycolate I (urea producing): 1, 1
- trehalose degradation VI (periplasmic): 1, 1
- L-alanine biosynthesis I: 1, 1
- L-alanine degradation I: 1, 1
- (aminomethyl)phosphonate degradation: 1, 1
- adenine and adenosine salvage II: 1, 1
- glyphosate degradation III: 1, 1
- L-ornithine biosynthesis I: 1, 1
- L-homocysteine biosynthesis: 1, 1
- acetoacetate degradation (to acetyl CoA): 1, 2
- ethylmalonyl-CoA pathway: 1, 2
- isoprene biosynthesis II (engineered): 1, 2
- ketolysis: 1, 2
- mevalonate pathway I: 1, 2
- mevalonate pathway II (archaea): 1, 2
- mevalonate pathway III (archaea): 1, 2
- polyhydroxybutanoate biosynthesis: 1, 2
- pyruvate fermentation to (R)-acetoin I: 1, 5
- pyruvate fermentation to (R)-acetoin II: 1, 5
- pyruvate fermentation to (S)-acetoin: 1, 5
- glycine degradation (Stickland reaction): 1, 1
- nicotine degradation I (pyridine pathway): 1, 1
- D-serine metabolism: 1, 1
- vancomycin resistance II: 1, 1
- gamma-glutamyl cycle: 1, 2
- trans-4-hydroxy-L-proline degradation I: 1, 1
- triclosan resistance: 1, 1
- cis-vaccenate biosynthesis: 1, 1
- peptidoglycan biosynthesis II (staphylococci): 1, 1
- peptidoglycan biosynthesis IV (Enterococcus faecium): 1, 1
- fatty acid biosynthesis initiation II: 1, 1
- superpathway of fatty acid biosynthesis initiation (E. coli): 1, 1
- aminopropanol phosphate biosynthesis I: 1, 1
- atrazine degradation I (aerobic): 1, 1
- atrazine degradation III: 1, 1
- NADH repair: 1, 1
- 4-nitrotoluene degradation II: 1, 1
- androstenedione degradation: 1, 1
- stearate biosynthesis II (bacteria and plants): 1, 1
- stearate biosynthesis III (fungi): 1, 1
- gondoate biosynthesis (anaerobic): 1, 1
- C4 photosynthetic carbon assimilation cycle, NAD-ME type: 1, 3
- L-aspartate biosynthesis: 1, 3
- L-aspartate degradation I: 1, 3
- L-aspartate degradation II: 1, 3
- L-glutamate degradation II: 1, 3
- base-degraded thiamine salvage: 1, 1
- candicidin biosynthesis: 1, 1
- methylglyoxal degradation VI: 1, 1
- acetone degradation III (to propane-1,2-diol): 1, 1
- fatty acid biosynthesis (plant mitochondria): 1, 1
- mupirocin biosynthesis: 1, 1
- citrate degradation: 1, 2
- L-glutamate degradation VII (to butanoate): 1, 1
- pyruvate fermentation to acetate I: 1, 1
- pyruvate fermentation to acetate III: 1, 1
- pyruvate fermentation to acetate VI: 1, 1
- pyruvate fermentation to acetate VII: 1, 1
- pyruvate fermentation to ethanol III: 1, 1
- methanofuran biosynthesis: 1, 1
- thioredoxin pathway: 1, 3
- gallate biosynthesis: 1, 1
- quinate degradation I: 1, 1
- quinate degradation II: 1, 1
- biotin biosynthesis from 8-amino-7-oxononanoate II: 1, 1
- CMP phosphorylation: 1, 1
- pyrimidine deoxyribonucleotide phosphorylation: 1, 1
- choline biosynthesis III: 1, 1
- phosphatidylcholine biosynthesis II: 1, 1
- acetan biosynthesis: 1, 1
- xanthan biosynthesis: 1, 1
- juvenile hormone III biosynthesis I: 1, 1
- coenzyme M biosynthesis II: 1, 1
- sulfolactate degradation III: 1, 1
- citrate lyase activation: 1, 1
- sulfur reduction III: 1, 2
- cytidine-5'-diphosphate-glycerol biosynthesis: 1, 1
- sulfolactate degradation I: 1, 1
- tetrapyrrole biosynthesis I (from glutamate): 1, 1
- glutathione-mediated detoxification II: 1, 2
- L-selenocysteine biosynthesis I (bacteria): 1, 1
- L-selenocysteine biosynthesis II (archaea and eukaryotes): 1, 1
- L-asparagine biosynthesis III (tRNA-dependent): 1, 1
- kojibiose degradation: 1, 1
- beta-alanine biosynthesis II: 1, 1
- propanoyl-CoA degradation II: 1, 1
- adenosylcobinamide-GDP biosynthesis from cobyrinate a,c-diamide: 1, 1
- adenosylcobinamideGDP salvage from cobinamide II: 1, 1
- superpathway of adenosylcobalamin salvage from cobinamide II: 1, 1
- L-lysine biosynthesis V: 1, 1
- limonene degradation III (to perillate): 1, 2
- cis-zeatin biosynthesis: 1, 1
- indole-3-acetate activation I: 1, 2
- L-homomethionine biosynthesis: 1, 1
- ATP biosynthesis: 1, 6
- adenosylcobalamin salvage from cobalamin: 1, 1
- cobalamin salvage (eukaryotic): 1, 1
- 5-methoxy-6-methylbenzimidazolyl adenosylcobamide biosynthesis from adenosylcobinamide-GDP: 1, 1
- tabtoxinine-beta-lactam biosynthesis: 1, 1
- alginate biosynthesis II (bacterial): 1, 1
- jasmonoyl-L-isoleucine inactivation: 1, 2
- ectoine degradation: 1, 1
- ribose phosphorylation: 1, 2
- 5,6-dimethylbenzimidazole biosynthesis I (aerobic): 1, 1
- roseoflavin biosynthesis: 1, 1
- oleandomycin activation/inactivation: 1, 5
- D-arabitol degradation: 1, 1
- D-xylose degradation I: 1, 1
- xylitol degradation: 1, 1
- coenzyme M biosynthesis I: 1, 1
- pyrimidine nucleobases salvage I: 1, 1
- UDP-alpha-D-glucuronate biosynthesis (from UDP-glucose): 1, 1
- UDP-alpha-D-galactose biosynthesis: 1, 1
- colanic acid building blocks biosynthesis: 1, 1
- UDP-N-acetyl-D-galactosamine biosynthesis I: 1, 1
- propane degradation I: 1, 1
- propane degradation II: 1, 1
- 2,5-xylenol and 3,5-xylenol degradation: 1, 3
- pyruvate fermentation to ethanol I: 1, 1
- sucrose degradation V (sucrose alpha-glucosidase): 1, 1
- Methanobacterium thermoautotrophicum biosynthetic metabolism: 1, 1
- L-arginine degradation VI (arginase 2 pathway): 1, 1
- L-ornithine degradation II (Stickland reaction): 1, 1
- 4-amino-2-methyl-5-diphosphomethylpyrimidine biosynthesis: 1, 1
- PRPP biosynthesis: 1, 1
- L-threonine biosynthesis: 1, 1
- L-threonine degradation V: 1, 1
- propanoyl CoA degradation I: 1, 1
- thiamine diphosphate biosynthesis III (Staphylococcus): 1, 1
- thiamine salvage III: 1, 1
- L-phenylalanine biosynthesis III (cytosolic, plants): 1, 1
- D-galactosamine and N-acetyl-D-galactosamine degradation: 1, 1
- N-acetyl-D-galactosamine degradation: 1, 1
- galactitol degradation: 1, 1
- lactose and galactose degradation I: 1, 1
- UDP-alpha-D-glucose biosynthesis I: 1, 1
- glycogen biosynthesis III (from alpha-maltose 1-phosphate): 1, 1
- glycogen degradation II: 1, 1
- starch degradation III: 1, 1
- starch degradation V: 1, 1
- L-arginine degradation II (AST pathway): 1, 1
- cardiolipin biosynthesis II: 1, 1
- cardiolipin biosynthesis III: 1, 1
- phosphatidylglycerol biosynthesis I (plastidic): 1, 1
- phosphatidylglycerol biosynthesis II (non-plastidic): 1, 1
- sulfoacetaldehyde degradation I: 1, 1
- sulfolactate degradation II: 1, 1
- 1,5-anhydrofructose degradation: 1, 1
- GDP-mannose biosynthesis: 1, 1
- formaldehyde oxidation I: 1, 1
- sucrose biosynthesis III: 1, 1
- spermidine biosynthesis I: 1, 1
- methylgallate degradation: 1, 1
- protocatechuate degradation I (meta-cleavage pathway): 1, 1
- syringate degradation: 1, 1
- D-cycloserine biosynthesis: 1, 1
- L-cysteine biosynthesis VII (from S-sulfo-L-cysteine): 1, 1
- seleno-amino acid biosynthesis (plants): 1, 1
- 2'-deoxymugineic acid phytosiderophore biosynthesis: 1, 1
- L-methionine degradation I (to L-homocysteine): 1, 1
- S-adenosyl-L-methionine biosynthesis: 1, 1
- S-adenosyl-L-methionine cycle II: 1, 1
- ethylene biosynthesis I (plants): 1, 1
- aliphatic glucosinolate biosynthesis, side chain elongation cycle: 1, 1
- NAD biosynthesis from 2-amino-3-carboxymuconate semialdehyde: 1, 1
- NAD de novo biosynthesis I (from aspartate): 1, 1
- NAD salvage pathway I (PNC VI cycle): 1, 1
- NAD salvage pathway V (PNC V cycle): 1, 1
- pyridine nucleotide cycling (plants): 1, 1
- NAD phosphorylation and dephosphorylation: 1, 1
- NAD phosphorylation and transhydrogenation: 1, 1
- peptidoglycan maturation (meso-diaminopimelate containing): 1, 4
- S-methyl-5'-thioadenosine degradation I: 1, 1
- S-methyl-5'-thioadenosine degradation IV: 1, 1
- L-histidine degradation III: 1, 2
- 3-hydroxy-L-homotyrosine biosynthesis: 1, 1
- mannitol biosynthesis: 1, 1
- C4 photosynthetic carbon assimilation cycle, NADP-ME type: 1, 1
- L-leucine degradation IV (Stickland reaction): 1, 1